One subsystem of SRR9275425.asm1 (Gibbons-Lab/2021_microbiome_course_data), a genome-scale metabolic model of an organism or community that the file does not name: 4 reactions and 4 genes.
The model file names no subsystems; reactions are grouped by the subsystem or pathway that their identifiers have in BiGG, VMH, KEGG or MetaCyc, so a group may be only a fragment of its pathway.

1. 2-dehydro-3-deoxy-phosphogluconate aldolase, EC 4.1.3.16, 4.1.3.42
   4 Hydroxy 2 oxoglutarate <-> Glyoxylate + Pyruvate  (cytosol)
   Rhea 18169, 18170; KEGG R00470; MetaNetX MNXR97219

2. Glyoxylate oxidase
   Glyoxylate + H2O + Nicotinamide adenine dinucleotide -> 2 H+ + Nicotinamide adenine dinucleotide - reduced + Oxalate  (cytosol)
   Genes: k141_21_17 or k141_36_28
   MetaNetX MNXR100304

3. Serine-glyoxilate aminotransferase, EC 2.6.1.45
   Glyoxylate + L-Serine <-> Glycine + Hydroxypyruvate  (cytosol)
   Rhea 19125, 19126; KEGG R00588; MetaNetX MNXR104361

4. (3R)-3-Hydroxybutanoyl-CoA hydro-lyase, EC 4.2.1.55
   (R)-3-Hydroxybutyryl-CoA <-> Crotonoyl-CoA + H2O  (cytosol)
   Genes: k141_58_12 or k141_58_13
   MetaNetX MNXR94890

Subsystem: Glyoxylate and dicarboxylate metabolism